Aminoacyl-tRNA biosynthesis - Chryseobacterium sp. T16E-39
KEGG pathway chry00970
Organism: Chryseobacterium sp. T16E-39 (Prokaryotes > Bacteria > Bacteroidota > Chryseobacterium)
Derived from the reference map by orthology, which does not show that the pathway is active here.
Class: Genetic Information Processing > Translation

[Reactions]
* L-Tyrosine => L-Tyrosyl-tRNA(Tyr). ATP + L-Tyrosine + tRNA(Tyr) <=> AMP + Diphosphate + L-Tyrosyl-tRNA(Tyr) (R02918, EC 6.1.1.1). Catalysed by tyrosyl-tRNA synthetase: CEY12_20100.
* L-Alanine => L-Alanyl-tRNA. ATP + L-Alanine + tRNA(Ala) <=> AMP + Diphosphate + L-Alanyl-tRNA (R03038, EC 6.1.1.7). Catalysed by alanyl-tRNA synthetase: CEY12_21075.
* L-Arginine => L-Arginyl-tRNA(Arg). ATP + L-Arginine + tRNA(Arg) <=> AMP + Diphosphate + L-Arginyl-tRNA(Arg) (R03646, EC 6.1.1.19). Catalysed by arginyl-tRNA synthetase: CEY12_11100.
* L-Asparagine => L-Asparaginyl-tRNA(Asn). ATP + L-Asparagine + tRNA(Asn) <=> AMP + Diphosphate + L-Asparaginyl-tRNA(Asn) (R03648, EC 6.1.1.22). Catalysed by asparaginyl-tRNA synthetase: CEY12_09955.
* L-Cysteine => L-Cysteinyl-tRNA(Cys). ATP + L-Cysteine + tRNA(Cys) <=> AMP + Diphosphate + L-Cysteinyl-tRNA(Cys) (R03650, EC 6.1.1.16). Catalysed by cysteinyl-tRNA synthetase: CEY12_17090.
* L-Glutamate => L-Glutamyl-tRNA(Gln). ATP + L-Glutamate + tRNA(Gln) <=> AMP + Diphosphate + L-Glutamyl-tRNA(Gln) (R03651, EC 6.1.1.24). Catalysed by nondiscriminating glutamyl-tRNA synthetase: CEY12_12295.
* L-Glutamine => Glutaminyl-tRNA. ATP + L-Glutamine + tRNA(Gln) <=> AMP + Diphosphate + Glutaminyl-tRNA (R03652, EC 6.1.1.18). Catalysed by glutaminyl-tRNA synthetase: CEY12_08610.
* Glycine => Glycyl-tRNA(Gly). ATP + Glycine + tRNA(Gly) <=> AMP + Diphosphate + Glycyl-tRNA(Gly) (R03654, EC 6.1.1.14). Catalysed by glycyl-tRNA synthetase: CEY12_15520.
* L-Histidine => L-Histidyl-tRNA(His). ATP + L-Histidine + tRNA(His) <=> AMP + Diphosphate + L-Histidyl-tRNA(His) (R03655, EC 6.1.1.21). Catalysed by histidyl-tRNA synthetase: CEY12_05235.
* L-Isoleucine => L-Isoleucyl-tRNA(Ile). ATP + L-Isoleucine + tRNA(Ile) <=> AMP + Diphosphate + L-Isoleucyl-tRNA(Ile) (R03656, EC 6.1.1.5). Catalysed by isoleucyl-tRNA synthetase: CEY12_12920.
* L-Leucine => L-Leucyl-tRNA. ATP + L-Leucine + tRNA(Leu) <=> AMP + Diphosphate + L-Leucyl-tRNA (R03657, EC 6.1.1.4). Catalysed by leucyl-tRNA synthetase: CEY12_12095.
* L-Lysine => L-Lysyl-tRNA. ATP + L-Lysine + tRNA(Lys) <=> AMP + Diphosphate + L-Lysyl-tRNA (R03658, EC 6.1.1.6). Catalysed by lysyl-tRNA synthetase, class II: lysS (CEY12_21895).
* L-Methionine => L-Methionyl-tRNA. ATP + L-Methionine + tRNA(Met) <=> AMP + Diphosphate + L-Methionyl-tRNA (R03659, EC 6.1.1.10). Catalysed by methionyl-tRNA synthetase: CEY12_00070.
* L-Methionyl-tRNA + 10-Formyltetrahydrofolate <=> Tetrahydrofolate + N-Formylmethionyl-tRNA (R03940, EC 2.1.2.9). Catalysed by methionyl-tRNA formyltransferase: CEY12_10580.
* L-Phenylalanine => L-Phenylalanyl-tRNA(Phe). ATP + L-Phenylalanine + tRNA(Phe) <=> AMP + Diphosphate + L-Phenylalanyl-tRNA(Phe) (R03660, EC 6.1.1.20). Catalysed by phenylalanyl-tRNA synthetase alpha chain: CEY12_19025; phenylalanyl-tRNA synthetase beta chain: CEY12_06875.
* L-Proline => L-Prolyl-tRNA(Pro). ATP + L-Proline + tRNA(Pro) <=> AMP + Diphosphate + L-Prolyl-tRNA(Pro) (R03661, EC 6.1.1.15). Catalysed by prolyl-tRNA synthetase: CEY12_21190.
* L-Serine => L-Seryl-tRNA(Ser). ATP + L-Serine + tRNA(Ser) <=> AMP + Diphosphate + L-Seryl-tRNA(Ser) (R03662, EC 6.1.1.11). Catalysed by seryl-tRNA synthetase: CEY12_13215.
* L-Threonine => L-Threonyl-tRNA(Thr). ATP + L-Threonine + tRNA(Thr) <=> AMP + Diphosphate + L-Threonyl-tRNA(Thr) (R03663, EC 6.1.1.3). Catalysed by threonyl-tRNA synthetase: CEY12_02970.
* L-Tryptophan => L-Tryptophanyl-tRNA(Trp). ATP + L-Tryptophan + tRNA(Trp) <=> AMP + Diphosphate + L-Tryptophanyl-tRNA(Trp) (R03664, EC 6.1.1.2). Catalysed by tryptophanyl-tRNA synthetase: trpS (CEY12_12950).
* L-Valine => L-Valyl-tRNA(Val). ATP + L-Valine + tRNA(Val) <=> AMP + Diphosphate + L-Valyl-tRNA(Val) (R03665, EC 6.1.1.9). Catalysed by valyl-tRNA synthetase: CEY12_09915.
* L-Aspartate => L-Aspartyl-tRNA(Asp). tRNA(Asp) + L-Aspartate + ATP <=> L-Aspartyl-tRNA(Asp) + Diphosphate + AMP (R05577, EC 6.1.1.12). Catalysed by aspartyl-tRNA synthetase: CEY12_11975.
* L-Glutamate => L-Glutamyl-tRNA(Glu). tRNA(Glu) + L-Glutamate + ATP <=> L-Glutamyl-tRNA(Glu) + Diphosphate + AMP (R05578, EC 6.1.1.24). Catalysed by nondiscriminating glutamyl-tRNA synthetase: CEY12_12295.
* L-Serine => L-Seryl-tRNA(Sec). ATP + L-Serine + tRNA(Sec) <=> AMP + Diphosphate + L-Seryl-tRNA(Sec) (R08218, EC 6.1.1.11). Catalysed by seryl-tRNA synthetase: CEY12_13215.

[Other genes on the map]
* CEY12_12615: tRNA-Ala [K14218]
* CEY12_02845: tRNA-Ala [K14218]
* CEY12_19620: tRNA-Ala [K14218]
* CEY12_17700: tRNA-Ala [K14218]
* CEY12_17665: tRNA-Ala [K14218]
* CEY12_12645: tRNA-Ala [K14218]
* CEY12_19705: tRNA-Arg [K14219]
* CEY12_02540: tRNA-Arg [K14219]
* CEY12_07110: tRNA-Arg [K14219]
* CEY12_06380: tRNA-Arg [K14219]
* CEY12_19735: tRNA-Arg [K14219]
* CEY12_13670: tRNA-Asn [K14220]
* CEY12_18365: tRNA-Asn [K14220]
* CEY12_13655: tRNA-Asn [K14220]
* CEY12_20000: tRNA-Asp [K14221]
* CEY12_20005: tRNA-Asp [K14221]
* CEY12_19995: tRNA-Asp [K14221]
* CEY12_10760: tRNA-Cys [K14222]
* CEY12_18385: tRNA-Gln [K14223]
* CEY12_11035: tRNA-Gln [K14223]
* CEY12_11045: tRNA-Gln [K14223]
* CEY12_16445: tRNA-Glu [K14224]
* CEY12_16430: tRNA-Glu [K14224]
* CEY12_16425: tRNA-Glu [K14224]
* CEY12_14240: tRNA-Gly [K14225]
* CEY12_11745: tRNA-Gly [K14225]
* CEY12_14225: tRNA-Gly [K14225]
* CEY12_11760: tRNA-Gly [K14225]
* CEY12_12050: tRNA-His [K14226]
* CEY12_18350: tRNA-His [K14226]
* CEY12_12620: tRNA-Ile [K14227]
* CEY12_17660: tRNA-Ile [K14227]
* CEY12_18360: tRNA-Ile [K14227]
* CEY12_12650: tRNA-Ile [K14227]
* CEY12_17695: tRNA-Ile [K14227]
* CEY12_19615: tRNA-Ile [K14227]
* CEY12_14245: tRNA-Leu [K14228]
* CEY12_18730: tRNA-Leu [K14228]
* CEY12_18375: tRNA-Leu [K14228]
* CEY12_20805: tRNA-Leu [K14228]
* CEY12_14220: tRNA-Leu [K14228]
* CEY12_14230: tRNA-Leu [K14228]
* CEY12_14235: tRNA-Leu [K14228]
* CEY12_18725: tRNA-Lys [K14229]
* CEY12_18735: tRNA-Lys [K14229]
* CEY12_18355: tRNA-Lys [K14229]
* CEY12_05495: tRNA-Met [K14230]
* CEY12_18180: tRNA-Met [K14230]
* CEY12_17575: tRNA-Met [K14230]
* CEY12_05500: tRNA-Met [K14230]
* CEY12_05505: tRNA-Met [K14230]
* CEY12_05510: tRNA-Met [K14230]
* CEY12_08640: tRNA-Phe [K14231]
* CEY12_18380: tRNA-Phe [K14231]
* CEY12_08650: tRNA-Phe [K14231]
* CEY12_19710: tRNA-Pro [K14232]
* CEY12_19740: tRNA-Pro [K14232]
* CEY12_00590: tRNA-Ser [K14233]
* CEY12_18860: tRNA-Ser [K14233]
* CEY12_19745: tRNA-Ser [K14233]
* CEY12_01170: tRNA-Ser [K14233]
* CEY12_11755: tRNA-Thr [K14234]
* CEY12_11740: tRNA-Thr [K14234]
* CEY12_11770: tRNA-Thr [K14234]
* CEY12_11695: tRNA-Trp [K14235]
* CEY12_11750: tRNA-Tyr [K14236]
* CEY12_11765: tRNA-Tyr [K14236]
* CEY12_14735: tRNA-Val [K14237]
* CEY12_14730: tRNA-Val [K14237]
